EbieneusiH348 (maureencarey/paradigm): Glycolysis / Gluconeogenesis
Organism: an organism or community that the file does not name
5 reactions and 25 genes.
The model file names no subsystems; reactions are grouped by the subsystem or pathway that their identifiers have in BiGG, VMH, KEGG or MetaCyc, so a group may be only a fragment of its pathway.

1. Phosphoenolpyruvate synthase, EC 2.7.9.2
   ATP + H2O + Pyruvate -> AMP + 2 H+ + Phosphoenolpyruvate + Phosphate  (cytoplasm)
   Genes: EBI_24029-t26_1-p1

2. Glucose-1-phosphate adenylyltransferase, EC 2.7.7.27
   ATP + D-Glucose 1-phosphate + H+ -> ADPglucose + Diphosphate  (cytoplasm)
   Genes: EBI_25483-t26_1-p1

3. Sn-Glycerol-3-phosphate:NAD+ 2-oxidoreductase Glycerophospholipid metabolism EC:1.1.1.8, EC 1.1.1.94
   Glycerol 3-phosphate + Nicotinamide adenine dinucleotide -> Dihydroxyacetone phosphate + H+ + Nicotinamide adenine dinucleotide - reduced  (cytoplasm)
   Genes: EBI_22101 or EBI_23923 or EBI_25756 or EBI_26210 or EBI_27627 or EBI_25668 or EBI_26569 or EBI_26195 or EBI_27379 or EBI_23639 or EBI_25641 or EBI_23369 or EBI_26788 or EBI_24094 or EBI_24548 or EBI_22068 or EBI_26213 or EBI_25722 or EBI_26838 or EBI_25625 or EBI_26989

4. Glyceraldehyde-3-phosphate dehydrogenase, EC 1.2.1.12, 1.2.1.59
   Glyceraldehyde 3-phosphate + Nicotinamide adenine dinucleotide + Phosphate -> 3-Phospho-D-glyceroyl phosphate + H+ + Nicotinamide adenine dinucleotide - reduced  (cytoplasm)
   Genes: EBI_24602-t26_1-p1

5. Glyceraldehyde-3-phosphate dehydrogenase (NAD(P)+) (phosphorylating), EC 1.2.1.59, 1.2.1.13
   3-Phospho-D-glyceroyl phosphate + H+ + Nicotinamide adenine dinucleotide phosphate - reduced -> Glyceraldehyde 3-phosphate + Nicotinamide adenine dinucleotide phosphate + Phosphate  (cytoplasm)
   Genes: EBI_24602